Butanoate metabolism - Neisseria meningitidis 510612 (serogroup A)
KEGG pathway nmx00650
Organism: Neisseria meningitidis 510612 (serogroup A) (Prokaryotes > Bacteria > Betaproteobacteria > Neisseria)
Genes are placed on KEGG's reference pathway by orthology. The organism may not use every step.
Class: Metabolism > Carbohydrate metabolism

## Reactions
- Succinate semialdehyde => Succinate. Succinate semialdehyde + NAD+ + H2O <=> Succinate + NADH + H+ (R00713, EC 1.2.1.16, 1.2.1.24). Catalysed by succinate-semialdehyde dehydrogenase / glutarate-semialdehyde dehydrogenase: gabD (NMA510612_1899); succinate-semialdehyde dehydrogenase: NMA510612_1734.
- Succinate semialdehyde => Succinate. Succinate semialdehyde + NADP+ + H2O <=> Succinate + NADPH + H+ (R00714, EC 1.2.1.16, 1.2.1.79). Catalysed by succinate-semialdehyde dehydrogenase / glutarate-semialdehyde dehydrogenase: gabD; succinate-semialdehyde dehydrogenase: NMA510612_1734.
- Propan-2-ol <=> Acetone. Propan-2-ol + NAD+ <=> Acetone + NADH + H+ (R10703, EC 1.1.1.-). Catalysed by alcohol dehydrogenase: NMA510612_1790, NMA510612_1791.
- Succinate <=> Fumarate. Quinone + Succinate <=> Hydroquinone + Fumarate (R02164, EC 1.3.5.1). Catalysed by succinate dehydrogenase flavoprotein subunit: sdhA (NMA510612_1280); succinate dehydrogenase iron-sulfur subunit: sdhB (NMA510612_1281); succinate dehydrogenase cytochrome b subunit: sdhC (NMA510612_1278); succinate dehydrogenase membrane anchor subunit: sdhD (NMA510612_1279).
- Pyruvate => (S)-2-Acetolactate. (S)-2-Acetolactate + CO2 <=> 2 Pyruvate (R00226, EC 2.2.1.6). Catalysed by acetolactate synthase I/II/III large subunit: ilvI (NMA510612_1989); acetolactate synthase I/III small subunit: ilvH (NMA510612_1988).
- (R)-Acetoin <=> (R,R)-Butane-2,3-diol. (R,R)-Butane-2,3-diol + NAD+ <=> (R)-Acetoin + NADH + H+ (R02946, EC 1.1.1.4). Catalysed by (R,R)-butanediol dehydrogenase / meso-butanediol dehydrogenase / diacetyl reductase: tdh (NMA510612_0907).
- Diacetyl => (R)-Acetoin. (R)-Acetoin + NAD+ <=> Diacetyl + NADH + H+ (R02855, EC 1.1.1.303). Catalysed by (R,R)-butanediol dehydrogenase / meso-butanediol dehydrogenase / diacetyl reductase: tdh.
- meso-2,3-Butanediol <=> (S)-Acetoin. meso-2,3-Butanediol + NAD+ <=> (S)-Acetoin + NADH + H+ (R10504, EC 1.1.1.-). Catalysed by (R,R)-butanediol dehydrogenase / meso-butanediol dehydrogenase / diacetyl reductase: tdh.

## Compounds on the reference map, across all species
Pyruvate; Acetyl-CoA; L-Glutamate; 2-Oxoglutarate; Succinate; Succinyl-CoA; Fumarate; Methanol; Butanoyl-CoA; Acetoacetate; Acetone; Succinate semialdehyde; Butanoic acid; Acetoacetyl-CoA; 4-Aminobutanoate; (S)-3-Hydroxy-3-methylglutaryl-CoA; (R)-Malate; Diacetyl; (R)-Acetoin; Crotonoyl-CoA; 4-Hydroxybutanoic acid; (R)-3-Hydroxybutanoate; (S)-3-Hydroxybutanoyl-CoA; Maleic acid; Butanal; (S)-Acetoin; Propan-2-ol; Vinylacetyl-CoA; Glutaconyl-1-CoA; Butanoylphosphate; 2-Hydroxyglutarate; (R,R)-Butane-2,3-diol; (S,S)-Butane-2,3-diol; 2-Hydroxyglutaryl-CoA; (R)-3-Hydroxybutanoyl-CoA; (R)-3-((R)-3-Hydroxybutanoyloxy)butanoate; (S)-2-Acetolactate; 1-Butanol; Poly-beta-hydroxybutyrate; 3-Butynoate; 3-Butyn-1-al; 3-Butyn-1-ol; 4-Hydroxybutyryl-CoA; Methyl acetate; meso-2,3-Butanediol; Propane; Butane

## Related pathways
- Glycolysis / Gluconeogenesis; Citrate cycle (TCA cycle); Alanine, aspartate and glutamate metabolism; Arginine and proline metabolism; Pyruvate metabolism; Vitamin B6 metabolism
